Cardiolipin Biosynthesis CL(i-12:0/i-21:0/24:0/25:0) (SMP0483771)

Organism: Homo sapiens
Category: Metabolite Pathway / Metabolic

Description:
Cardiolipin (CL) is an important component of the inner mitochondrial membrane where it constitutes about 20% of the total lipid composition. It is essential for the optimal function of numerous enzymes that are involved in mitochondrial energy metabolism (Wikipedia). Cardiolipin biosynthesis occurs mainly in the mitochondria, but there also exists an alternative synthesis route for CDP-diacylglycerol that takes place in the endoplasmic reticulum. This second route may supplement this pathway. All membrane-localized enzymes are coloured dark green in the image. First, dihydroxyacetone phosphate (or glycerone phosphate) from glycolysis is used by the cytosolic enzyme glycerol-3-phosphate dehydrogenase [NAD(+)] to synthesize sn-glycerol 3-phosphate. Second, the mitochondrial outer membrane enzyme glycerol-3-phosphate acyltransferase esterifies an acyl-group to the sn-1 position of sn-glycerol 3-phosphate to form 1-acyl-sn-glycerol 3-phosphate (lysophosphatidic acid or LPA). Third, the enzyme 1-acyl-sn-glycerol-3-phosphate acyltransferase converts LPA into phosphatidic acid (PA or 1,2-diacyl-sn-glycerol 3-phosphate) by esterifying an acyl-group to the sn-2 position of the glycerol backbone. PA is then transferred to the inner mitochondrial membrane to continue cardiolipin synthesis. Fourth, magnesium-dependent phosphatidate cytidylyltransferase catalyzes the conversion of PA into CDP-diacylglycerol. Fifth, CDP-diacylglycerol--glycerol-3-phosphate 3-phosphatidyltransferase synthesizes phosphatidylglycerophosphate (PGP). Sixth, phosphatidylglycerophosphatase and protein-tyrosine phosphatase dephosphorylates PGP to form phosphatidylglycerol (PG). Last, cardiolipin synthase catalyzes the synthesis of cardiolipin by transferring a phosphatidyl group from a second CDP-diacylglycerol to PG. It requires a divalent metal cation cofactor.

Reactions among these elements:
1. Dihydroxyacetone phosphate + NADH => Glycerol 3-phosphate + NAD; enzyme: Glycerol-3-phosphate dehydrogenase [NAD(+)], cytoplasmic (GPD1)
2. Isododecanoyl-CoA + Glycerol 3-phosphate => Coenzyme A + LysoPA(i-12:0/0:0); enzyme: Glycerol-3-phosphate acyltransferase (GPAM)
3. LysoPA(i-12:0/0:0) + Isoheneicosanoyl-CoA => PA(i-12:0/i-21:0) + Coenzyme A; enzyme: 1-Acyl-sn-glycerol-3-phosphate acyltransferase epsilon (AGPAT5)
4. Cytidine triphosphate + PA(i-12:0/i-21:0) => Pyrophosphate + CDP-DG(i-12:0/i-21:0); enzyme: Phosphatidate cytidylyltransferase 2 (CDS2)
5. CDP-DG(i-12:0/i-21:0) + Glycerol 3-phosphate => PGP(i-12:0/i-21:0) + Cytidine monophosphate; enzyme: CDP-diacylglycerol--glycerol-3-phosphate 3-phosphatidyltransferase, mitochondrial (PGS1)

Proteins:
Glycerol-3-phosphate dehydrogenase [NAD(+)], cytoplasmic (GPD1, P21695); 1-Acyl-sn-glycerol-3-phosphate acyltransferase epsilon (AGPAT5, Q9NUQ2); Phosphatidate cytidylyltransferase 2 (CDS2, O95674); CDP-diacylglycerol--glycerol-3-phosphate 3-phosphatidyltransferase, mitochondrial (PGS1, Q32NB8); Phosphatidylglycerophosphatase and protein-tyrosine phosphatase 1 (PTPMT1, Q8WUK0); Cardiolipin synthase (CRLS1, Q9UJA2); Glycerol-3-phosphate acyltransferase

Genes in the diagram:
GPAM

Metabolites:
CDP-DG(i-12:0/i-21:0); Coenzyme A; Cytidine monophosphate; Cytidine triphosphate; Dihydroxyacetone phosphate; Glycerol 3-phosphate; Hydrogen Ion; Isododecanoyl-CoA; Isoheneicosanoyl-CoA; LysoPA(i-12:0/0:0); NAD; NADH; PA(i-12:0/i-21:0); PG(16:0/16:0); PGP(i-12:0/i-21:0); Phosphate; Pyrophosphate; Water

References:
PMID 16678169, PMID 21173190, PMID 22409430, PMID 18238778, PMID 24549054, PMID 7772607, PMID 14702039, PMID 17974005